One subsystem of YL45 (AGStecher/OMM12-Resource), a genome-scale metabolic model of Turicimonas muris: 6 reactions and 2 genes.

reaction | equation | compartment | EC | gene rule | PMID
4-Coumarate:CoA ligase (AMP-forming) | ATP + CoA + 4-Coumarate => PPi + H+ + AMP + 4-Coumaroyl-CoA | cytosol | 6.2.1.12 | QQQ96776_1 | -
Caffeate:CoA ligase (AMP-forming) | ATP + CoA + Caffeate => PPi + H+ + AMP + Caffeoyl-CoA | cytosol | 6.2.1.12 | QQQ96776_1 | -
Ferulate:CoA ligase (AMP-forming) | ATP + CoA + Ferulate => PPi + H+ + AMP + Feruloyl-CoA | cytosol | 6.2.1.12 | QQQ95969_1 or QQQ96776_1 | -
Sinapate:CoA ligase (AMP-forming) | ATP + CoA + Sinapate => PPi + H+ + AMP + Sinapoyl-CoA | cytosol | 6.2.1.12 | QQQ96776_1 | -
trans-Cinnamate:CoA ligase (AMP-forming) | ATP + CoA + (E)-Cinnamate => PPi + H+ + AMP + Cinnamoyl-CoA | cytosol | 6.2.1.12 | QQQ96776_1 | -
4-coumarate:CoA ligase (AMP-forming) | ATP + CoA + 5-Hydroxyferulate => PPi + AMP + 5-Hydroxyferuloyl-CoA | cytosol | 6.2.1.12 | QQQ96776_1 | -

Genes: QQQ96776_1, QQQ95969_1

Subsystem: hydroxycinnamate sugar acid ester biosynthesis